A KEGG organism pathway
Organism: Bordetella pertussis 18323 (Prokaryotes > Bacteria > Betaproteobacteria > Bordetella)
Derived from the reference map by orthology, which does not show that the pathway is active here.

## Reactions
- di-trans,poly-cis-Undecaprenyl diphosphate => di-trans,poly-cis-Undecaprenyl phosphate. di-trans,poly-cis-Undecaprenyl diphosphate + H2O <=> di-trans,poly-cis-Undecaprenyl phosphate + Orthophosphate (R05627, EC 3.6.1.27). Catalysed by undecaprenyl-diphosphatase: bacA (BN118_0903).
- D-Alanine + (DAG)1 (Glc)2 (GlcNAc)1 (Gro)2 (*)1 (P)2 => (Ala)1 (DAG)1 (Glc)2 (GlcNAc)1 (Gro)2 (*)1 (P)2. ATP + D-Alanine + G13185 <=> AMP + Diphosphate + G13186 (R12812, EC 6.1.1.13). Catalysed by D-alanine--poly(phosphoribitol) ligase subunit 1: dltA (BN118_2840); membrane protein involved in D-alanine export: dltB (BN118_2841); D-alanine transfer protein: dltD (BN118_2843); D-alanine--poly(phosphoribitol) ligase subunit 2: BN118_2844.
- D-Alanine + (DAG)1 (Gal)2 (Glc)1 (Gro)2 (*)1 (P)2 => (Ala)1 (DAG)1 (Gal)2 (Glc)1 (Gro)2 (*)1 (P)2. ATP + D-Alanine + G13192 <=> AMP + Diphosphate + G13193 (R12904, EC 6.1.1.13). Catalysed by D-alanine--poly(phosphoribitol) ligase subunit 1: dltA; membrane protein involved in D-alanine export: dltB; D-alanine transfer protein: dltD; D-alanine--poly(phosphoribitol) ligase subunit 2: BN118_2844.
- D-Alanine + alpha-Glycosylated WTA => (Ala)1 (Glc)1 (GlcNAc)1 (Gro)2 (ManNAc)1 (*)1 (P)2 (PP-Und)1. ATP + D-Alanine + alpha-Glycosylated WTA <=> AMP + Diphosphate + G13180 (R12863, EC 6.1.1.13). Catalysed by D-alanine--poly(phosphoribitol) ligase subunit 1: dltA; membrane protein involved in D-alanine export: dltB; D-alanine transfer protein: dltD; D-alanine--poly(phosphoribitol) ligase subunit 2: BN118_2844.
- D-Alanine + beta-Glycosylated WTA => (Ala)1 (Glc)1 (GlcNAc)1 (Gro)1 (ManNAc)1 (Rib-ol)2 (*)1 (P)3 (PP-Und)1. ATP + D-Alanine + beta-Glycosylated WTA <=> AMP + Diphosphate + G13171 (R12867, EC 6.1.1.13). Catalysed by D-alanine--poly(phosphoribitol) ligase subunit 1: dltA; membrane protein involved in D-alanine export: dltB; D-alanine transfer protein: dltD; D-alanine--poly(phosphoribitol) ligase subunit 2: BN118_2844.
- D-Alanine + alpha-O-GlcNAcylated WTA => (Ala)1 (GlcNAc)2 (Gro)2 (ManNAc)1 (Rib-ol)1 (*)1 (P)3 (PP-Und)1. ATP + D-Alanine + alpha-O-GlcNAcylated WTA <=> AMP + Diphosphate + G13175 (R12871, EC 6.1.1.13). Catalysed by D-alanine--poly(phosphoribitol) ligase subunit 1: dltA; membrane protein involved in D-alanine export: dltB; D-alanine transfer protein: dltD; D-alanine--poly(phosphoribitol) ligase subunit 2: BN118_2844.
- D-Alanine + beta-O-GlcNAcylated WTA => (Ala)1 (GlcNAc)2 (Gro)2 (ManNAc)1 (Rib-ol)1 (*)1 (P)3 (PP-Und)1. ATP + D-Alanine + beta-O-GlcNAcylated WTA <=> AMP + Diphosphate + G13177 (R12873, EC 6.1.1.13). Catalysed by D-alanine--poly(phosphoribitol) ligase subunit 1: dltA; membrane protein involved in D-alanine export: dltB; D-alanine transfer protein: dltD; D-alanine--poly(phosphoribitol) ligase subunit 2: BN118_2844.
- D-Alanine + (GlcNAc)2 (Gro)2 (ManNAc)1 (Rib-ol)1 (*)1 (P)3 (PP-Und)1 => (Ala)1 (GlcNAc)2 (Gro)2 (ManNAc)1 (Rib-ol)1 (*)1 (P)3 (PP-Und)1. ATP + D-Alanine + G13178 <=> AMP + Diphosphate + G13179 (R12875, EC 6.1.1.13). Catalysed by D-alanine--poly(phosphoribitol) ligase subunit 1: dltA; membrane protein involved in D-alanine export: dltB; D-alanine transfer protein: dltD; D-alanine--poly(phosphoribitol) ligase subunit 2: BN118_2844.
- UDP-N-acetyl-alpha-D-glucosamine => UDP-2-acetamido-4-dehydro-2,6-dideoxyglucose. UDP-N-acetyl-alpha-D-glucosamine <=> UDP-2-acetamido-4-dehydro-2,6-dideoxyglucose + H2O (R10266, EC 4.2.1.135). Catalysed by UDP-N-acetylglucosamine 4,6-dehydratase: wlbL (BN118_0151).

Name of this pathway: Teichoic acid biosynthesis - Bordetella pertussis 18323
KEGG pathway bper00552
Class: Metabolism > Glycan biosynthesis and metabolism

Teichoic acids (TAs) are a class of cell surface glycopolymers found in the cell wall of Gram-positive bacteria. They are anionic polymers consisting of glycerol phosphate (GroP) or ribitol phosphate (RboP) repeat units linked by phosphodiester bonds. There are two types of teichoic acids: wall teichoic acid (WTA), which is attached to peptidoglycan by a disaccharide linkage unit, and lipoteichoic acid (LTA), which is attached to the plasma membrane by the Glc-DAG anchor. The repat units of both WTA and LTA may further be modified by glycosyl residues and/or D-alanine esters, generating structural variations.
